10-trans-heptadecenoyl-CoA degradation (reductase-dependent, yeast) in an organism or community that the file does not name
Subsystem of C_acetobutylicum (DriesClose/Validation-PaRMMoSaHN), a genome-scale metabolic model of an organism or community that the file does not name. It holds 19 reactions and 2 genes.

1. Succinyl-CoA:acetyl-CoA C-acyltransferase, EC 2.3.1.9, 2.3.1.16
   CoA + 3-Oxoadipyl-CoA => Acetyl-CoA + Succinyl-CoA  (cytosol)
   Genes: BCPNCO_14705 or BCPNCO_19510

2. acetyl-CoA:propanoyl-CoA 2-C-acetyltransferase, EC 2.3.1.9, 2.3.1.16
   Acetyl-CoA + Propionyl-CoA <=> CoA + 2-Methylacetoacetyl-CoA  (cytosol)
   Genes: BCPNCO_14705 or BCPNCO_19510

3. butanoyl-CoA:acetyl-CoA C-butanoyltransferase, EC 2.3.1.9, 2.3.1.16
   Acetyl-CoA + Butyryl-CoA <=> CoA + 3-Oxohexanoyl-CoA  (cytosol)
   Genes: BCPNCO_14705 or BCPNCO_19510

4. Octanoyl-CoA:acetyl-CoA C-acyltransferase, EC 2.3.1.9, 2.3.1.16
   Acetyl-CoA + Octanoyl-CoA <=> CoA + 3-Oxodecanoyl-CoA  (cytosol)
   Genes: BCPNCO_14705 or BCPNCO_19510

5. myristoyl-CoA:acetylCoA C-myristoyltransferase, EC 2.3.1.9, 2.3.1.16
   Acetyl-CoA + Myristoyl-CoA <=> CoA + 3-Oxopalmitoyl-CoA  (cytosol)
   Genes: BCPNCO_14705 or BCPNCO_19510

6. Decanoyl-CoA:acetyl-CoA C-acyltransferase, EC 2.3.1.9, 2.3.1.16
   Acetyl-CoA + Decanoyl-CoA <=> CoA + 3-Oxododecanoyl-CoA  (cytosol)
   Genes: BCPNCO_14705 or BCPNCO_19510

7. Hexanoyl-CoA:acetyl-CoA C-acyltransferase, EC 2.3.1.9, 2.3.1.16
   Acetyl-CoA + Hexanoyl-CoA <=> CoA + 3-Oxooctanoyl-CoA  (cytosol)
   Genes: BCPNCO_14705 or BCPNCO_19510

8. rxn03796, EC 2.3.1.9, 2.3.1.16
   CoA + Benzoyl acetyl-CoA <=> H+ + Acetyl-CoA + Benzoyl-CoA  (cytosol)
   Genes: BCPNCO_14705 or BCPNCO_19510

9. Acyl-CoA:acetyl-CoA C-acyltransferase, EC 2.3.1.9, 2.3.1.16
   Acetyl-CoA + Acyl-CoA <=> CoA + 3-Oxoacyl-CoA  (cytosol)
   Genes: BCPNCO_14705 or BCPNCO_19510

10. Lauroyl-CoA:acetyl-CoA C-acyltransferase, EC 2.3.1.9, 2.3.1.16
   Acetyl-CoA + Lauroyl-CoA <=> CoA + 3-Oxotetradecanoyl-CoA  (cytosol)
   Genes: BCPNCO_14705 or BCPNCO_19510

11. rxn07681, EC 2.3.1.9, 2.3.1.16
   Acetyl-CoA + OPC6-CoA <=> CoA + 3-Oxo-OPC8-CoA  (cytosol)
   Genes: BCPNCO_14705 or BCPNCO_19510

12. rxn07685, EC 2.3.1.9, 2.3.1.16
   Acetyl-CoA + OPC4-CoA <=> CoA + 3-Oxo-OPC6-CoA  (cytosol)
   Genes: BCPNCO_14705 or BCPNCO_19510

13. rxn07689, EC 2.3.1.9, 2.3.1.16
   Acetyl-CoA + (+)-7-Isojasmonic acid CoA <=> CoA + 3-Oxo-OPC4-CoA  (cytosol)
   Genes: BCPNCO_14705 or BCPNCO_19510

14. rxn07727, EC 2.3.1.9, 2.3.1.16
   Acetyl-CoA + (4Z,7Z,10Z,13Z,16Z,19Z)-Docosahexaenoyl-CoA <=> CoA + (6Z,9Z,12Z,15Z,18Z,21Z)-3-Oxotetracosahexa-6,9,12,15,18,21-enoyl-CoA  (cytosol)
   Genes: BCPNCO_14705 or BCPNCO_19510

15. rxn07743, EC 2.3.1.9, 2.3.1.16
   Acetyl-CoA + (4Z,7Z,10Z,13Z,16Z)-Docosapentaenoyl-CoA <=> CoA + (6Z,9Z,12Z,15Z,18Z)-3-Oxotetracosapenta-6,9,12,15,18-enoyl-CoA  (cytosol)
   Genes: BCPNCO_14705 or BCPNCO_19510

16. 7-methyl-3-oxo-6-octenoyl-CoA:acetyl-CoA C-acyltransferase, EC 2.3.1.9, 2.3.1.16
   CoA + 7-Methyl-3-oxo-6-octenoyl-CoA <=> Acetyl-CoA + 5-Methylhex-4-enoyl-CoA  (cytosol)
   Genes: BCPNCO_14705 or BCPNCO_19510

17. 3-methylcrotonyl-CoA:acetyl-CoA C-acyltransferase, EC 2.3.1.9, 2.3.1.16
   CoA + 5-Methyl-3-oxo-4-hexenoyl-CoA <=> H+ + Acetyl-CoA + Dimethylacryloyl-CoA  (cytosol)
   Genes: BCPNCO_14705 or BCPNCO_19510

18. acetyl-CoA C-acyltransferase, putative / 3-ketoacyl-CoA thiolase, putative, EC 2.3.1.9, 2.3.1.16
   CoA + 3alpha,7alpha-Dihydroxy-5beta-24-oxocholestanoyl-CoA => Propionyl-CoA + Chenodeoxyglycocholoyl-CoA  (cytosol)
   Genes: BCPNCO_14705 or BCPNCO_19510

19. 3-ketoacyl-CoA thiolase, EC 2.3.1.9, 2.3.1.16
   CoA + 3-Oxostearoyl-CoA => H+ + Acetyl-CoA + Palmitoyl-CoA  (cytosol)
   Genes: BCPNCO_14705 or BCPNCO_19510

Genes: BCPNCO_14705, BCPNCO_19510